One subsystem of Pelethosoma_sp944332155_corn_gapFilled_adapted (ParkinsonLab/Chicken_microbiome), a genome-scale metabolic model of an organism or community that the file does not name: 19 reactions and 1 gene.

1. Butyryl-[acyl-carrier protein]:malonyl-CoA C-acyltransferase(decarboxylating, oxoacyl- and enoyl-reducing), EC 2.3.1.85, 2.3.1.86
   H+ + NADH + But-2-enoyl-[acyl-carrier protein] => NAD + Butyryl-ACP  (cytosol)
   Genes: k141_42_3164_1737
   KEGG R04429; MetaNetX MNXR108883

2. butyryl-[acyl-carrier protein]:malonyl-[acyl-carrier-protein] C-acyltransferase (decarboxylating), EC 2.3.1.85, 2.3.1.86
   H+ + Butyryl-ACP + Malonyl-acyl-carrierprotein- => CO2 + 3-Oxohexanoyl-[acp] + ACP  (cytosol)
   Genes: k141_42_3164_1737
   KEGG R04952; MetaNetX MNXR109245

3. Dodecanoyl-[acyl-carrier protein]:malonyl-CoA C-acyltransferase(decarboxylating, oxoacyl- and enoyl-reducing), EC 2.3.1.85, 2.3.1.86
   H+ + NADH + (2E)-Dodecenoyl-[acp] => NAD + Dodecanoyl-ACP  (cytosol)
   Genes: k141_42_3164_1737
   KEGG R04724; MetaNetX MNXR109080

4. dodecanoyl-[acyl-carrier-protein]:malonyl-[acyl-carrier-protein] C-acyltransferase (decarboxylating), EC 2.3.1.85, 2.3.1.86
   H+ + Dodecanoyl-ACP + Malonyl-acyl-carrierprotein- => CO2 + 3-oxotetradecanoyl-acp + ACP  (cytosol)
   Genes: k141_42_3164_1737
   KEGG R04726; MetaNetX MNXR109082

5. (3R)-3-Hydroxybutanoyl-[acyl-carrier-protein] hydro-lyase, EC 2.3.1.85, 2.3.1.86
   D-3-Hydroxyhexanoyl-[acp] <=> H2O + (2E)-Hexenoyl-[acp]  (cytosol)
   Genes: k141_42_3164_1737
   KEGG R04954; MetaNetX MNXR94887

6. Hexanoyl-[acyl-carrier protein]:malonyl-CoA C-acyltransferase(decarboxylating, oxoacyl- and enoyl-reducing), EC 2.3.1.85, 2.3.1.86
   H+ + NADH + (2E)-Hexenoyl-[acp] => NAD + Hexanoyl-ACP  (cytosol)
   Genes: k141_42_3164_1737
   KEGG R04955; MetaNetX MNXR109246

7. hexanoyl-[acyl-carrier protein]:malonyl-[acyl-carrier-protein] C-acyltransferase (decarboxylating), EC 2.3.1.85, 2.3.1.86
   H+ + Hexanoyl-ACP + Malonyl-acyl-carrierprotein- => CO2 + 3-oxooctanoyl-acp + ACP  (cytosol)
   Genes: k141_42_3164_1737
   KEGG R04957; MetaNetX MNXR109248

8. (3R)-3-Hydroxypalmitoyl-[acyl-carrier-protein] hydro-lyase, EC 2.3.1.85, 2.3.1.86
   R-3-hydroxypalmitoyl-acyl-carrierprotein- <=> H2O + (2E)-Hexadecenoyl-[acp]  (cytosol)
   Genes: k141_42_3164_1737
   KEGG R04544; MetaNetX MNXR94881

9. Hexadecanoyl-[acyl-carrier protein]:malonyl-CoA C-acyltransferase(decarboxylating, oxoacyl- and enoyl-reducing), EC 2.3.1.85, 2.3.1.86
   H+ + NADH + (2E)-Hexadecenoyl-[acp] => NAD + hexadecanoyl-acp  (cytosol)
   Genes: k141_42_3164_1737
   KEGG R04969; MetaNetX MNXR109258

10. (3R)-3-Hydroxybutanoyl-[acyl-carrier-protein] hydro-lyase, EC 2.3.1.85, 2.3.1.86
   (R)-3-Hydroxydecanoyl-[acyl-carrier protein] <=> H2O + (2E)-Decenoyl-[acp]  (cytosol)
   Genes: k141_42_3164_1737
   KEGG R04535; MetaNetX MNXR94876

11. Decanoyl-[acyl-carrier protein]:malonyl-CoA C-acyltransferase(decarboxylating, oxoacyl- and enoyl-reducing), EC 2.3.1.85, 2.3.1.86
   H+ + NADH + (2E)-Decenoyl-[acp] => NAD + Decanoyl-ACP  (cytosol)
   Genes: k141_42_3164_1737
   KEGG R04961; MetaNetX MNXR109252

12. Decanoyl-[acyl-carrier protein]:malonyl-[acyl-carrier-protein] C-acyltransferase (decarboxylating), EC 2.3.1.85, 2.3.1.86
   H+ + Decanoyl-ACP + Malonyl-acyl-carrierprotein- => CO2 + 3-oxododecanoyl-acp + ACP  (cytosol)
   Genes: k141_42_3164_1737
   KEGG R04963; MetaNetX MNXR109254

13. (3R)-3-Hydroxybutanoyl-[acyl-carrier-protein] hydro-lyase, EC 2.3.1.85, 2.3.1.86
   (R)-3-Hydroxyoctanoyl-[acyl-carrier protein] => H2O + (2E)-Octenoyl-[acp]  (cytosol)
   Genes: k141_42_3164_1737
   KEGG R04537; MetaNetX MNXR94888

14. Octanoyl-[acyl-carrier protein]:malonyl-CoA C-acyltransferase(decarboxylating, oxoacyl- and enoyl-reducing), EC 2.3.1.85, 2.3.1.86
   H+ + NADH + (2E)-Octenoyl-[acp] => NAD + Octanoyl-ACP  (cytosol)
   Genes: k141_42_3164_1737
   KEGG R04958; MetaNetX MNXR109249

15. Octanoyl-[acyl-carrier protein]:malonyl-[acyl-carrier-protein] C-acyltransferase (decarboxylating), EC 2.3.1.85, 2.3.1.86
   H+ + Octanoyl-ACP + Malonyl-acyl-carrierprotein- => CO2 + 3-oxodecanoyl-acp + ACP  (cytosol)
   Genes: k141_42_3164_1737
   KEGG R04960; MetaNetX MNXR109251

16. (3R)-3-Hydroxypalmitoyl-[acyl-carrier-protein] hydro-lyase, EC 2.3.1.85, 2.3.1.86
   HMA <=> H2O + (2E)-Tetradecenoyl-[acp]  (cytosol)
   Genes: k141_42_3164_1737
   KEGG R04568; MetaNetX MNXR94879

17. Tetradecanoyl-[acyl-carrier protein]:malonyl-CoA C-acyltransferase(decarboxylating, oxoacyl- and enoyl-reducing), EC 2.3.1.85, 2.3.1.86
   H+ + NADH + (2E)-Tetradecenoyl-[acp] => NAD + Myristoyl-ACP  (cytosol)
   Genes: k141_42_3164_1737
   KEGG R04966; MetaNetX MNXR109255

18. Tetradecanoyl-[acyl-carrier protein]:malonyl-[acyl-carrier-protein] C-acyltransferase (decarboxylating), EC 2.3.1.85, 2.3.1.86
   H+ + Myristoyl-ACP + Malonyl-acyl-carrierprotein- => CO2 + 3-oxohexadecanoyl-acp + ACP  (cytosol)
   Genes: k141_42_3164_1737
   KEGG R04968; MetaNetX MNXR109257

19. Acyl-[acyl-carrier-protein]:malonyl-[acyl-carrier-protein] C-acyltransferase (decarboxylating), EC 2.3.1.85, 2.3.1.86
   H+ + Malonyl-acyl-carrierprotein- + Acetyl-ACP => CO2 + Acetoacetyl-ACP + ACP  (cytosol)
   Genes: k141_42_3164_1737
   KEGG R04355; MetaNetX MNXR100912

Subsystem: (5Z)-dodecenoate biosynthesis II